Metabolic pathways - Ciona intestinalis (yellow sea squirt) (part 6 of 9)
KEGG pathway cin01100
Organism: Ciona intestinalis (yellow sea squirt) (Eukaryotes > Animals > other Chordates > Tunicates)
Projected from a reference pathway through KEGG orthologs, so not all of it need apply to this organism.

[Further reactions]
  Acetate <=> Acetyl adenylate. ATP + Acetate <=> Diphosphate + Acetyl adenylate (R00316, EC 6.2.1.1). Catalysed by acetyl-CoA synthetase: 100179555, 104266550.
  Acetyl adenylate <=> Acetyl-CoA. Acetyl adenylate + CoA <=> AMP + Acetyl-CoA (R00236, EC 6.2.1.1). Catalysed by acetyl-CoA synthetase: 100179555, 104266550.
  Acetaldehyde <=> Acetate. Acetaldehyde + NAD+ + H2O <=> Acetate + NADH + H+ (R00710, EC 1.2.1.3). Catalysed by aldehyde dehydrogenase (NAD+): 100175301, 100182755, 100183764, 100185488, 100186147; aldehyde dehydrogenase family 9 member A1: 100175707; aldehyde dehydrogenase family 7 member A1: 100184485.
  Pyruvate <=> (R)-Lactate. (R)-Lactate + 2 Ferricytochrome c <=> Pyruvate + 2 Ferrocytochrome c + 2 H+ (R00197, EC 1.1.2.4). Catalysed by D-lactate dehydrogenase (cytochrome): 100186045.
  Acetyl phosphate <=> Acetate. Acetyl phosphate + H2O <=> Acetate + Orthophosphate (R00317, EC 3.6.1.7). Catalysed by acylphosphatase: 100181599.
  Pyruvate <=> Acetyl-CoA. Pyruvate + CoA + NAD+ <=> Acetyl-CoA + CO2 + NADH + H+ (R00209, EC 1.2.1.104). Catalysed by pyruvate dehydrogenase E1 component subunit alpha: 100184477; pyruvate dehydrogenase E1 component subunit beta: 100181861; dihydrolipoyl dehydrogenase: 100180742; pyruvate dehydrogenase E2 component (dihydrolipoyllysine-residue acetyltransferase): 100176043.
  Pyruvate <=> (S)-Lactate. (S)-Lactate + NAD+ <=> Pyruvate + NADH + H+ (R00703, EC 1.1.1.27). Catalysed by L-lactate dehydrogenase: 100174998.
  Pyruvate <=> L-Cysteine. L-Cysteine + H2O <=> Hydrogen sulfide + Pyruvate + Ammonia (R00782, EC 4.4.1.1, 4.4.1.13). Catalysed by kynurenine---oxoglutarate transaminase / cysteine-S-conjugate beta-lyase / glutamine---phenylpyruvate transaminase: 100186481; cystathionine gamma-lyase: 100184574.
  L-Cystine <=> Thiocysteine. L-Cystine + H2O <=> Pyruvate + Ammonia + Thiocysteine (R02408, EC 4.4.1.1, 4.4.1.13). Catalysed by kynurenine---oxoglutarate transaminase / cysteine-S-conjugate beta-lyase / glutamine---phenylpyruvate transaminase: 100186481; cystathionine gamma-lyase: 100184574.
  L-Cysteate <=> 3-Sulfopyruvate. L-Cysteate + 2-Oxoglutarate <=> 3-Sulfopyruvate + L-Glutamate (R02433, EC 2.6.1.1). Catalysed by aspartate aminotransferase, cytoplasmic: 100184965; aspartate aminotransferase, mitochondrial: 100179315.
  D-Cysteine <=> Pyruvate. D-Cysteine + H2O <=> Hydrogen sulfide + Ammonia + Pyruvate (R01874, EC 4.4.1.15). Catalysed by D-cysteine desulfhydrase: 100175554.
  3-Sulfinylpyruvate <=> 3-Sulfino-L-alanine. 3-Sulfino-L-alanine + 2-Oxoglutarate <=> 3-Sulfinylpyruvate + L-Glutamate (R02619, EC 2.6.1.1). Catalysed by aspartate aminotransferase, cytoplasmic: 100184965; aspartate aminotransferase, mitochondrial: 100179315.
  3-Sulfino-L-alanine <=> L-Cysteine. L-Cysteine + Oxygen <=> 3-Sulfino-L-alanine (R00893, EC 1.13.11.20). Catalysed by cysteine dioxygenase: 101242078.
  L-Cysteine + [Enzyme]-cysteine <=> [Enzyme]-S-sulfanylcysteine. [Enzyme]-cysteine + L-Cysteine <=> [Enzyme]-S-sulfanylcysteine + L-Alanine (R07460, EC 2.8.1.7). Catalysed by cysteine desulfurase: 100177265.
  3-Sulfino-L-alanine <=> Hypotaurine. 3-Sulfino-L-alanine <=> Hypotaurine + CO2 (R02466, EC 4.1.1.15, 4.1.1.29). Catalysed by glutamate decarboxylase: gad; sulfinoalanine decarboxylase / aspartate 1-decarboxylase: 100177413, csd.
  Taurine <=> L-Cysteate. L-Cysteate <=> Taurine + CO2 (R01682, EC 4.1.1.15, 4.1.1.29). Catalysed by glutamate decarboxylase: gad; sulfinoalanine decarboxylase / aspartate 1-decarboxylase: 100177413, csd.
  Hypotaurine <=> Taurine. Hypotaurine + NADPH + H+ + Oxygen <=> Taurine + NADP+ + H2O (R12959, EC 1.8.1.-). Catalysed by dimethylaniline monooxygenase (N-oxide forming) / hypotaurine monooxygenase: 100175709, 100176878, 100177820, 100183540, 104266025.
  Mercaptopyruvate <=> L-Cysteine. L-Cysteine + 2-Oxoglutarate <=> Mercaptopyruvate + Glutamate (R00896, EC 2.6.1.1). Catalysed by aspartate aminotransferase, cytoplasmic: 100184965; aspartate aminotransferase, mitochondrial: 100179315.
  Phosphoenolpyruvate <=> Pyruvate. Nucleoside triphosphate + Pyruvate <=> NDP + Phosphoenolpyruvate (R02320, EC 2.7.1.40). Catalysed by pyruvate kinase: 100180014.
  2-Oxoglutarate <=> Succinyl-CoA. 2-Oxoglutarate + CoA + NAD+ <=> Succinyl-CoA + CO2 + NADH + H+ (R08549, EC 1.2.1.105). Catalysed by 2-oxoglutarate dehydrogenase E1 component: 100177680; dihydrolipoyl dehydrogenase: 100180742; 2-oxoglutarate dehydrogenase E2 component (dihydrolipoamide succinyltransferase): 100175390.
  D-Glutamate <=> D-Glutamine. D-Glutamine + H2O <=> D-Glutamate + Ammonia (R01579, EC 3.5.1.2). Catalysed by glutaminase: 100182760, 100184630.
  D-Glutamate <=> 5-Oxo-D-proline. D-Glutamate <=> 5-Oxo-D-proline + H2O (R01583, EC 4.2.1.48). Catalysed by D-glutamate cyclase: 100180171, 100182513.
  Desmosterol <=> Cholesterol. Cholesterol + NADP+ <=> Desmosterol + H+ + NADPH (R01457, EC 1.3.1.72). Catalysed by Delta24-sterol reductase: 100181233, 100187505.
  7-Dehydrodesmosterol <=> 7-Dehydrocholesterol. 7-Dehydrodesmosterol + NADPH + H+ <=> 7-Dehydrocholesterol + NADP+ (R07507, EC 1.3.1.72). Catalysed by Delta24-sterol reductase: 100181233, 100187505.
  Lathosterol <=> 5alpha-Cholesta-7,24-dien-3beta-ol. Lathosterol + NADP+ <=> 5alpha-Cholesta-7,24-dien-3beta-ol + NADPH + H+ (R05703, EC 1.3.1.72). Catalysed by Delta24-sterol reductase: 100181233, 100187505.
  2-Methylpropanoyl-CoA <=> 2-Methylprop-2-enoyl-CoA. 2-Methylpropanoyl-CoA + Acceptor <=> 2-Methylprop-2-enoyl-CoA + Reduced acceptor (R02661, EC 1.3.8.1, 1.3.99.-). Catalysed by butyryl-CoA dehydrogenase: 100175610; isobutyryl-CoA dehydrogenase: 100176464.
  2-Methylprop-2-enoyl-CoA <=> (S)-3-Hydroxyisobutyryl-CoA. 2-Methylprop-2-enoyl-CoA + H2O <=> (S)-3-Hydroxyisobutyryl-CoA (R04224, EC 4.2.1.17). Catalysed by enoyl-CoA hydratase: 100186995; enoyl-CoA hydratase / 3-hydroxyacyl-CoA dehydrogenase / 3,2-trans-enoyl-CoA isomerase: 100180564, 100182913; enoyl-CoA hydratase / long-chain 3-hydroxyacyl-CoA dehydrogenase: 100181980.
  (S)-3-Hydroxyisobutyryl-CoA <=> (S)-3-Hydroxyisobutyrate. (S)-3-Hydroxyisobutyryl-CoA + H2O <=> CoA + (S)-3-Hydroxyisobutyrate (R05064, EC 3.1.2.4). Catalysed by 3-hydroxyisobutyryl-CoA hydrolase: 100177147.
  (S)-3-Hydroxyisobutyrate <=> (S)-Methylmalonate semialdehyde. (S)-3-Hydroxyisobutyrate + NAD+ <=> (S)-Methylmalonate semialdehyde + NADH + H+ (R05066, EC 1.1.1.31). Catalysed by 3-hydroxyisobutyrate dehydrogenase: 100178943.
  (S)-Methylmalonate semialdehyde <=> Propanoyl-CoA. (S)-Methylmalonate semialdehyde + CoA + NAD+ <=> Propanoyl-CoA + CO2 + NADH + H+ (R00935, EC 1.2.1.27). Catalysed by malonate-semialdehyde dehydrogenase (acetylating) / methylmalonate-semialdehyde dehydrogenase: 100181655.
  (S)-Methylmalonate semialdehyde <=> Methylmalonate. (S)-Methylmalonate semialdehyde + NAD+ + H2O <=> Methylmalonate + NADH + H+ (R03869, EC 1.2.1.3). Catalysed by aldehyde dehydrogenase (NAD+): 100175301, 100182755, 100183764, 100185488, 100186147; aldehyde dehydrogenase family 9 member A1: 100175707; aldehyde dehydrogenase family 7 member A1: 100184485.
  (S)-Methylmalonate semialdehyde <=> L-3-Aminoisobutanoate. L-3-Aminoisobutanoate + 2-Oxoglutarate <=> (S)-Methylmalonate semialdehyde + L-Glutamate (R04188, EC 2.6.1.22). Catalysed by 4-aminobutyrate aminotransferase / (S)-3-amino-2-methylpropionate transaminase: 100177324, 100182719.
  2-Methylpropanoyl-CoA <=> [Dihydrolipoyllysine-residue (2-methylpropanoyl)transferase] S-(2-methylpropanoyl)dihydrolipoyllysine. 2-Methylpropanoyl-CoA + Enzyme N6-(dihydrolipoyl)lysine <=> CoA + [Dihydrolipoyllysine-residue (2-methylpropanoyl)transferase] S-(2-methylpropanoyl)dihydrolipoyllysine (R02662, EC 2.3.1.168). Catalysed by 2-oxoisovalerate dehydrogenase E2 component (dihydrolipoyl transacylase): 100177209.
  (9Z,12Z,15Z)-Octadecatrienoic acid <=> Phosphatidylcholine. Phosphatidylcholine + H2O <=> 1-Acyl-sn-glycero-3-phosphocholine + (9Z,12Z,15Z)-Octadecatrienoic acid (R07859, EC 3.1.1.4). Catalysed by secretory phospholipase A2: 100175981, 100180840, 100184455, 100187050, 100187153, 113474129; phospholipase B1, membrane-associated: 100178828, 100182192; cytosolic phospholipase A2: 100176085, 100177702, 100183622, 100187239; calcium-independent phospholipase A2: 100181039.
  Phosphatidylcholine <=> Phosphatidate. Phosphatidylcholine + H2O <=> Phosphatidate + Choline (R01310, EC 3.1.4.4). Catalysed by phospholipase D1/2: 100182057.
  Phosphatidylcholine <=> Phosphatidylserine. Phosphatidylcholine + L-Serine <=> Phosphatidylserine + Choline (R07377). Catalysed by phosphatidylserine synthase 1: 100179127.
  Phenylpyruvate <=> 2-Hydroxyphenylacetate. Phenylpyruvate + Oxygen <=> 2-Hydroxyphenylacetate + CO2 (R01372, EC 1.13.11.27). Catalysed by 4-hydroxyphenylpyruvate dioxygenase: 100183494, 100185199.
  Phenylpyruvate <=> 2-Hydroxy-3-phenylpropenoate (R01378, EC 5.3.2.1). Catalysed by phenylpyruvate tautomerase: 100175627, 100183461.
  L-Phenylalanine <=> Phenethylamine. L-Phenylalanine <=> Phenethylamine + CO2 (R00699, EC 4.1.1.28). Catalysed by aromatic-L-amino-acid/L-tryptophan decarboxylase: hdcl, 100182530.
  L-Phenylalanine <=> L-Tyrosine. Tetrahydrobiopterin + L-Phenylalanine + Oxygen <=> Dihydrobiopterin + L-Tyrosine + H2O (R01795, EC 1.14.16.1). Catalysed by phenylalanine-4-hydroxylase: 100181935.
  L-Tyrosine + 3,4-Dihydroxy-L-phenylalanine <=> Dopaquinone. 3,4-Dihydroxy-L-phenylalanine + L-Tyrosine + Oxygen <=> Dopaquinone + 3,4-Dihydroxy-L-phenylalanine + H2O (R02078, EC 1.14.18.1). Catalysed by tyrosinase: 100179878, 100182881, 100183064.
  3-(4-Hydroxyphenyl)pyruvate <=> 2-Hydroxy-3-(4-hydroxyphenyl)propenoate (R03342, EC 5.3.2.1). Catalysed by phenylpyruvate tautomerase: 100175627, 100183461.
  Mandelonitrile <=> Prunasin. Prunasin + H2O <=> Mandelonitrile + D-Glucose (R02558, EC 3.2.1.21). Catalysed by beta-glucosidase: 100182860.
  Prunasin <=> Amygdalin. Prunasin + D-Glucose <=> Amygdalin + H2O (R02985, EC 3.2.1.21). Catalysed by beta-glucosidase: 100182860.
  Caffeate <=> Caffeoyl-CoA. ATP + Caffeate + CoA <=> AMP + Diphosphate + Caffeoyl-CoA (R01943, EC 6.2.1.12). Catalysed by 4-coumarate--CoA ligase: 100175890, 100175931, 100178317, 100179929, 100180897, 100181730, 100182943, 100187395, 113473993.
  Quercetin <=> Isoquercitrin. Isoquercitrin + H2O <=> Quercetin + beta-D-Glucose (R13065, EC 3.2.1.21). Catalysed by beta-glucosidase: 100182860.
  Ferulate <=> Feruloyl-CoA. ATP + Ferulate + CoA <=> AMP + Diphosphate + Feruloyl-CoA (R02194, EC 6.2.1.12). Catalysed by 4-coumarate--CoA ligase: 100175890, 100175931, 100178317, 100179929, 100180897, 100181730, 100182943, 100187395, 113473993.
  Sinapate <=> Sinapoyl-CoA. ATP + Sinapate + CoA <=> AMP + Diphosphate + Sinapoyl-CoA (R02221, EC 6.2.1.12). Catalysed by 4-coumarate--CoA ligase: 100175890, 100175931, 100178317, 100179929, 100180897, 100181730, 100182943, 100187395, 113473993.
  5-Hydroxyferulic acid <=> 5-Hydroxyferuloyl-CoA. 5-Hydroxyferulic acid + CoA + ATP <=> 5-Hydroxyferuloyl-CoA + AMP + Diphosphate (R06583, EC 6.2.1.12). Catalysed by 4-coumarate--CoA ligase: 100175890, 100175931, 100178317, 100179929, 100180897, 100181730, 100182943, 100187395, 113473993.
  4-Coumaryl alcohol <=> p-Hydroxyphenyl lignin (R04007, EC 1.11.1.7). Catalysed by peroxiredoxin 6: 100175292, 100177610.
  Coniferyl alcohol <=> Guaiacyl lignin (R02596, EC 1.11.1.7). Catalysed by peroxiredoxin 6: 100175292, 100177610.
  Sinapyl alcohol <=> Syringyl lignin (R03919, EC 1.11.1.7). Catalysed by peroxiredoxin 6: 100175292, 100177610.
  2,3-Bisphospho-D-glycerate <=> 2-Phospho-D-glycerate. 2,3-Bisphospho-D-glycerate + H2O <=> 2-Phospho-D-glycerate + Orthophosphate (R09532, EC 3.1.3.80). Catalysed by multiple inositol-polyphosphate phosphatase / 2,3-bisphosphoglycerate 3-phosphatase: 100185018, 100186130.
  D-Ribulose 5-phosphate <=> D-Ribulose. ATP + D-Ribulose <=> ADP + D-Ribulose 5-phosphate (R01526, EC 2.7.1.47). Catalysed by D-ribulokinase: 100179764.
  GTP <=> GMP. GTP + H2O <=> GMP + Diphosphate (R00426, EC 3.6.1.9). Catalysed by ectonucleotide pyrophosphatase/phosphodiesterase family member 1/3: 100175017, 100185210, 100186052.
  GMP <=> GDP. GDP + H2O <=> GMP + Orthophosphate (R00328, EC 3.6.1.6). Catalysed by ectonucleoside triphosphate diphosphohydrolase 5/6: 100181442; soluble calcium-activated nucleotidase 1: 100181727.
  Guanosine 3'-diphosphate 5'-triphosphate <=> Guanosine 3',5'-bis(diphosphate). Guanosine 3'-diphosphate 5'-triphosphate + H2O <=> Guanosine 3',5'-bis(diphosphate) + Orthophosphate (R03409, EC 3.6.1.11). Catalysed by exopolyphosphatase: 100183243.
  Guanosine 3',5'-bis(diphosphate) <=> GDP. Guanosine 3',5'-bis(diphosphate) + H2O <=> GDP + Diphosphate (R00336, EC 3.1.7.2). Catalysed by guanosine-3',5'-bis(diphosphate) 3'-pyrophosphohydrolase: 100186488.
  GDP <=> GTP. GTP + Pyruvate <=> GDP + Phosphoenolpyruvate (R00430, EC 2.7.1.40). Catalysed by pyruvate kinase: 100180014.
  GTP <=> 3',5'-Cyclic GMP. GTP <=> 3',5'-Cyclic GMP + Diphosphate (R00434, EC 4.6.1.1, 4.6.1.2). Catalysed by guanylate cyclase, other: 100179950, 100186498, 100187498, 101242172, 101242727; adenylate cyclase 5: 778532; adenylate cyclase 8: 100181005; adenylate cyclase 9: 100176999; adenylate cyclase 10: 100181520; guanylate cyclase soluble subunit alpha: 100178591; guanylate cyclase soluble subunit beta: 100178308; guanylate cyclase 2F: 100177556; atrial natriuretic peptide receptor 1: 100177156.
  3',5'-Cyclic GMP <=> GMP. 3',5'-Cyclic GMP + H2O <=> GMP (R01234, EC 3.1.4.17, 3.1.4.35). Catalysed by dual 3',5'-cyclic-AMP and -GMP phosphodiesterase 11: 100176288; calcium/calmodulin-dependent 3',5'-cyclic nucleotide phosphodiesterase: 100183295; retinal rod rhodopsin-sensitive cGMP 3',5'-cyclic phosphodiesterase subunit delta: pdedelta (445641); high affinity cGMP-specific 3',5'-cyclic phosphodiesterase 9: 100175338, 100184226; cGMP-specific 3',5'-cyclic phosphodiesterase, invertebrate: 100177169; cAMP and cAMP-inhibited cGMP 3',5'-cyclic phosphodiesterase 10: 100184573; cGMP-inhibited 3',5'-cyclic phosphodiesterase A: 100175157.
  Xanthosine 5'-phosphate <=> Xanthosine. Xanthosine 5'-phosphate + H2O <=> Xanthosine + Orthophosphate (R02719, EC 3.1.3.5). Catalysed by 5'-nucleotidase: 100176845, 100183021, 100185509.
  Xanthosine <=> Xanthine. Xanthosine + Orthophosphate <=> Xanthine + alpha-D-Ribose 1-phosphate (R02297, EC 2.4.2.1). Catalysed by purine-nucleoside phosphorylase: 100179264.
  1,7-Dimethylxanthine <=> 1,7-Dimethyluric acid. 1,7-Dimethylxanthine + Oxygen + H2O <=> 1,7-Dimethyluric acid + Hydrogen peroxide (R07977, EC 1.17.3.2). Catalysed by xanthine dehydrogenase/oxidase: 100181207, 100181350, 100181761.
  dGTP <=> dGMP. dGTP + H2O <=> dGMP + Diphosphate (R01855, EC 3.6.1.-). Catalysed by XTP/dITP diphosphohydrolase: 100180887.
  Deoxyguanosine <=> dGMP. ATP + Deoxyguanosine <=> ADP + dGMP (R01967, EC 2.7.1.113). Catalysed by deoxycitidine/deoxyadenosine/deoxyguanosine kinase: 100184470.
  Deoxyguanosine <=> dGMP. dGMP + H2O <=> Deoxyguanosine + Orthophosphate (R01968, EC 3.1.3.5, 3.1.3.89). Catalysed by 5'-nucleotidase: 100176845, 100183021, 100185509; 5'-deoxynucleotidase: 100179541.
  Deoxyguanosine <=> Guanine. Deoxyguanosine + Orthophosphate <=> Guanine + 2-Deoxy-D-ribose 1-phosphate (R01969, EC 2.4.2.1). Catalysed by purine-nucleoside phosphorylase: 100179264.
  Dihydrofolate <=> Folate. Dihydrofolate + NAD+ <=> Folate + NADH + H+ (R02235, EC 1.5.1.3). Catalysed by dihydrofolate reductase: 100182410, 100187224.
  Folate <=> Tetrahydrofolate. Tetrahydrofolate + 2 NAD+ <=> Folate + 2 NADH + 2 H+ (R00937, EC 1.5.1.3). Catalysed by dihydrofolate reductase: 100182410, 100187224.
  Tetrahydrofolate <=> 10-Formyltetrahydrofolate. 10-Formyltetrahydrofolate + NADP+ + H2O <=> Tetrahydrofolate + CO2 + NADPH + H+ (R00941, EC 1.5.1.6). Catalysed by formyltetrahydrofolate dehydrogenase: 100184767.
  5,10-Methylenetetrahydrofolate <=> 5-Methyltetrahydrofolate. 5-Methyltetrahydrofolate + NADP+ <=> 5,10-Methylenetetrahydrofolate + NADPH + H+ (R01224, EC 1.5.1.53). Catalysed by methylenetetrahydrofolate reductase (NADPH): 100180174.
  Tetrahydrofolate <=> Folinic acid. Folinic acid + L-Glutamate <=> Tetrahydrofolate + N-Formyl-L-glutamate (R03189, EC 2.1.2.5). Catalysed by glutamate formiminotransferase / formiminotetrahydrofolate cyclodeaminase: 100184708.
  5,10-Methenyltetrahydrofolate <=> 5-Formiminotetrahydrofolate. 5-Formiminotetrahydrofolate + H+ <=> 5,10-Methenyltetrahydrofolate + Ammonia (R02302, EC 4.3.1.4). Catalysed by glutamate formiminotransferase / formiminotetrahydrofolate cyclodeaminase: 100184708.
  Tetrahydrofolate <=> 10-Formyltetrahydrofolate. L-Methionyl-tRNA + 10-Formyltetrahydrofolate <=> Tetrahydrofolate + N-Formylmethionyl-tRNA (R03940, EC 2.1.2.9). Catalysed by methionyl-tRNA formyltransferase: 100179457.
  Tetrahydrofolate <=> 5,10-Methenyltetrahydrofolate. 5'-Phosphoribosylglycinamide + 5,10-Methenyltetrahydrofolate + H2O <=> 5'-Phosphoribosyl-N-formylglycinamide + Tetrahydrofolate (R04326, EC 2.1.2.2). Catalysed by phosphoribosylamine--glycine ligase / phosphoribosylglycinamide formyltransferase / phosphoribosylformylglycinamidine cyclo-ligase: 100177674.
  Folate <=> Tetrahydrofolate. Tetrahydrofolate + 2 NADP+ <=> Folate + 2 NADPH + 2 H+ (R00940, EC 1.5.1.3). Catalysed by dihydrofolate reductase: 100182410, 100187224.
  Dihydrofolate <=> Folate. Dihydrofolate + NADP+ <=> Folate + NADPH + H+ (R02236, EC 1.5.1.3). Catalysed by dihydrofolate reductase: 100182410, 100187224.
  Methanethiol <=> Hydrogen sulfide. Methanethiol + Oxygen + H2O <=> Hydrogen sulfide + Formaldehyde + Hydrogen peroxide (R01851, EC 1.8.3.4). Catalysed by methanethiol oxidase: 100177120.
  AMP <=> Adenosine. ATP + Adenosine <=> ADP + AMP (R00185, EC 2.7.1.20). Catalysed by adenosine kinase: 100175447.
  Adenosine <=> Adenine. Adenosine + Orthophosphate <=> Adenine + alpha-D-Ribose 1-phosphate (R01561, EC 2.4.2.1). Catalysed by purine-nucleoside phosphorylase: 100179264; purine-nucleoside/S-methyl-5'-thioadenosine phosphorylase / adenosine deaminase: 104265446.
  AMP <=> Adenine. AMP + Diphosphate <=> Adenine + 5-Phospho-alpha-D-ribose 1-diphosphate (R00190, EC 2.4.2.7). Catalysed by adenine phosphoribosyltransferase: 100186031.
  ATP <=> AMP. ATP + H2O <=> AMP + Diphosphate (R00087, EC 3.6.1.9). Catalysed by ectonucleotide pyrophosphatase/phosphodiesterase family member 1/3: 100175017, 100185210, 100186052.
  ATP <=> 3',5'-Cyclic AMP. ATP <=> 3',5'-Cyclic AMP + Diphosphate (R00089, EC 4.6.1.1). Catalysed by adenylate cyclase 5: 778532; adenylate cyclase 8: 100181005; adenylate cyclase 9: 100176999; adenylate cyclase 10: 100181520.
  3',5'-Cyclic AMP <=> AMP. 3',5'-Cyclic AMP + H2O <=> AMP (R00191, EC 3.1.4.17, 3.1.4.53). Catalysed by cAMP-specific phosphodiesterase 4: 100186599; dual 3',5'-cyclic-AMP and -GMP phosphodiesterase 11: 100176288; calcium/calmodulin-dependent 3',5'-cyclic nucleotide phosphodiesterase: 100183295; high affinity cAMP-specific and IBMX-insensitive 3',5'-cyclic phosphodiesterase 8: 100187433; cAMP and cAMP-inhibited cGMP 3',5'-cyclic phosphodiesterase 10: 100184573; cGMP-inhibited 3',5'-cyclic phosphodiesterase A: 100175157.
  dATP <=> dADP. dATP + Pyruvate <=> dADP + Phosphoenolpyruvate (R01138, EC 2.7.1.40). Catalysed by pyruvate kinase: 100180014.
  dADP <=> dAMP. ATP + dAMP <=> ADP + dADP (R01547, EC 2.7.4.3). Catalysed by adenylate kinase: ci-ak58, 100181027, 100182227, 100183643; adenylate kinase: 100177393; adenylate/nucleoside-diphosphate kinase: 100175806.
  dAMP <=> Deoxyadenosine. dAMP + H2O <=> Deoxyadenosine + Orthophosphate (R02088, EC 3.1.3.5, 3.1.3.89). Catalysed by 5'-nucleotidase: 100176845, 100183021, 100185509; 5'-deoxynucleotidase: 100179541.
  Deoxyadenosine <=> Deoxyinosine. Deoxyadenosine + H2O <=> Deoxyinosine + Ammonia (R02556, EC 3.5.4.4). Catalysed by adenosine deaminase: 100184870.
  Deoxyadenosine <=> Adenine. Deoxyadenosine + Orthophosphate <=> Adenine + 2-Deoxy-D-ribose 1-phosphate (R02557, EC 2.4.2.1). Catalysed by purine-nucleoside phosphorylase: 100179264.
  dAMP <=> Deoxyadenosine. ATP + Deoxyadenosine <=> ADP + dAMP (R02089, EC 2.7.1.76). Catalysed by deoxycitidine/deoxyadenosine/deoxyguanosine kinase: 100184470.
  Sulfite <=> Sulfate. Sulfite + Oxygen + H2O <=> Sulfate + Hydrogen peroxide (R00533, EC 1.8.3.1). Catalysed by sulfite oxidase: 100178002.
  Hydrogen sulfide <=> S-Sulfanylglutathione. Hydrogen sulfide + Glutathione + Quinone <=> S-Sulfanylglutathione + Hydroquinone (R11929, EC 1.8.5.8). Catalysed by eukaryotic sulfide quinone oxidoreductase: 100175914.
  S-Sulfanylglutathione <=> Sulfite. S-Sulfanylglutathione + Oxygen + H2O <=> Glutathione + Sulfite (R08678, EC 1.13.11.18). Catalysed by sulfur dioxygenase: 100175617, 100177990, 100187477.
  Cob(I)yrinate a,c diamide <=> Adenosyl cobyrinate a,c diamide. Cob(I)yrinate a,c diamide + ATP <=> Adenosyl cobyrinate a,c diamide + Triphosphate (R05220, EC 2.5.1.17). Catalysed by cob(I)alamin adenosyltransferase: 104266852.
  1-(5'-Phosphoribosyl)-5-amino-4-imidazolecarboxamide <=> 5-Amino-4-imidazolecarboxyamide. 1-(5'-Phosphoribosyl)-5-amino-4-imidazolecarboxamide + Diphosphate <=> 5-Amino-4-imidazolecarboxyamide + 5-Phospho-alpha-D-ribose 1-diphosphate (R04378, EC 2.4.2.7). Catalysed by adenine phosphoribosyltransferase: 100186031.
  Hypoxanthine <=> Deoxyinosine. Deoxyinosine + Orthophosphate <=> Hypoxanthine + 2-Deoxy-D-ribose 1-phosphate (R02748, EC 2.4.2.1). Catalysed by purine-nucleoside phosphorylase: 100179264.
  IMP <=> GMP. IMP + Ammonia + NADP+ <=> GMP + NADPH + H+ (R01134, EC 1.7.1.7). Catalysed by GMP reductase: 100182436.
  Dimethylallyl diphosphate <=> tRNA containing 6-isopentenyladenosine. Dimethylallyl diphosphate + tRNA adenine <=> Diphosphate + tRNA containing 6-isopentenyladenosine (R01122, EC 2.5.1.75). Catalysed by tRNA dimethylallyltransferase: 113474009.
  3-Methyl-2-oxobutanoic acid <=> [Dihydrolipoyllysine-residue (2-methylpropanoyl)transferase] S-(2-methylpropanoyl)dihydrolipoyllysine. 3-Methyl-2-oxobutanoic acid + Enzyme N6-(lipoyl)lysine <=> [Dihydrolipoyllysine-residue (2-methylpropanoyl)transferase] S-(2-methylpropanoyl)dihydrolipoyllysine + CO2 (R01701, EC 1.2.4.4). Catalysed by 2-oxoisovalerate dehydrogenase E1 component subunit alpha: 100184456; 2-oxoisovalerate dehydrogenase E1 component subunit beta: 100179963.
  2-Oxobutanoate <=> 2-(alpha-Hydroxypropyl)thiamine diphosphate. 2-Oxobutanoate + Thiamin diphosphate <=> 2-(alpha-Hydroxypropyl)thiamine diphosphate + CO2 (R10996, EC 1.2.4.4). Catalysed by 2-oxoisovalerate dehydrogenase E1 component subunit alpha: 100184456; 2-oxoisovalerate dehydrogenase E1 component subunit beta: 100179963.
  2-(alpha-Hydroxypropyl)thiamine diphosphate <=> Enzyme N6-(S-propyldihydrolipoyl)lysine. 2-(alpha-Hydroxypropyl)thiamine diphosphate + Enzyme N6-(lipoyl)lysine <=> Enzyme N6-(S-propyldihydrolipoyl)lysine + Thiamin diphosphate (R10997, EC 1.2.4.4). Catalysed by 2-oxoisovalerate dehydrogenase E1 component subunit alpha: 100184456; 2-oxoisovalerate dehydrogenase E1 component subunit beta: 100179963.
  (S)-3-Methyl-2-oxopentanoic acid <=> [Dihydrolipoyllysine-residue (2-methylpropanoyl)transferase] S-(2-methylbutanoyl)dihydrolipoyllysine. (S)-3-Methyl-2-oxopentanoic acid + Enzyme N6-(lipoyl)lysine <=> [Dihydrolipoyllysine-residue (2-methylpropanoyl)transferase] S-(2-methylbutanoyl)dihydrolipoyllysine + CO2 (R04225, EC 1.2.4.4). Catalysed by 2-oxoisovalerate dehydrogenase E1 component subunit alpha: 100184456; 2-oxoisovalerate dehydrogenase E1 component subunit beta: 100179963.
  (S)-2-Methylbutanoyl-CoA <=> [Dihydrolipoyllysine-residue (2-methylpropanoyl)transferase] S-(2-methylbutanoyl)dihydrolipoyllysine. (S)-2-Methylbutanoyl-CoA + Enzyme N6-(dihydrolipoyl)lysine <=> CoA + [Dihydrolipoyllysine-residue (2-methylpropanoyl)transferase] S-(2-methylbutanoyl)dihydrolipoyllysine (R03174, EC 2.3.1.168). Catalysed by 2-oxoisovalerate dehydrogenase E2 component (dihydrolipoyl transacylase): 100177209.
  alpha-D-Glucose <=> D-Fructose (R00878, EC 5.3.1.5). Catalysed by xylose isomerase: 100179799.
  D-Fructose <=> D-Fructose 6-phosphate. ATP + D-Fructose <=> ADP + D-Fructose 6-phosphate (R00760, EC 2.7.1.1). Catalysed by hexokinase: 100177490, 100180240, 100187143.
  D-Fructose <=> D-Fructose 1-phosphate. ATP + D-Fructose <=> ADP + D-Fructose 1-phosphate (R00866, EC 2.7.1.3). Catalysed by ketohexokinase: 100181324.
  D-Fructose 1-phosphate <=> Glycerone phosphate. D-Fructose 1-phosphate <=> Glycerone phosphate + D-Glyceraldehyde (R02568, EC 4.1.2.13). Catalysed by fructose-bisphosphate aldolase, class I: 100178673.
  alpha-D-Glucose <=> beta-D-Glucose (R01602, EC 5.1.3.3). Catalysed by aldose 1-epimerase: 100180579.
  beta-D-Glucose <=> beta-D-Glucose 6-phosphate. ATP + beta-D-Glucose <=> ADP + beta-D-Glucose 6-phosphate (R01600, EC 2.7.1.1). Catalysed by hexokinase: 100177490, 100180240, 100187143.
  beta-D-Glucose <=> beta-D-Glucose 6-phosphate. beta-D-Glucose + ADP <=> beta-D-Glucose 6-phosphate + AMP (R09086, EC 2.7.1.147). Catalysed by ADP-dependent glucokinase: 100175704, 100184677.
  alpha-D-Glucose <=> Dextrin. Dextrin + H2O <=> D-Glucose + Dextrin (R01791, EC 3.2.1.3). Catalysed by maltase-glucoamylase: 100175461.
  (Man)1 (Ser/Thr)1 <=> (GlcNAc)1 (Man)1 (Ser/Thr)1. UDP-N-acetyl-D-glucosamine + G13027 <=> UDP + G13026 (R07619, EC 2.4.1.-). Catalysed by beta-1,2-N-acetylglucosaminyltransferase: 100177475.
  CTP <=> CMP. CTP + H2O <=> CMP + Diphosphate (R00515, EC 3.6.1.9). Catalysed by ectonucleotide pyrophosphatase/phosphodiesterase family member 1/3: 100175017, 100185210, 100186052.
  CMP <=> Cytidine. CMP + H2O <=> Cytidine + Orthophosphate (R00511, EC 3.1.3.5, 3.1.3.91). Catalysed by 5'-nucleotidase: 100176845, 100183021, 100185509; 7-methylguanosine nucleotidase: 100184046.
  Cytidine <=> Uridine. Cytidine + H2O <=> Uridine + Ammonia (R01878, EC 3.5.4.5). Catalysed by cytidine deaminase: 100178000, 100178005, 100178048, 113474019.
  Malonate <=> Malonyl-CoA. ATP + Malonate + CoA <=> AMP + Diphosphate + Malonyl-CoA (R12300, EC 6.2.1.76, 6.2.1.-). Catalysed by malonyl-CoA/methylmalonyl-CoA synthetase: 100175199.
  Uracil <=> Pseudouridine 5'-phosphate. Uracil + D-Ribose 5-phosphate <=> Pseudouridine 5'-phosphate + H2O (R01055, EC 4.2.1.70). Catalysed by pseudouridylate synthase / pseudouridine kinase: 100183226.
  CMP <=> Cytidine. ATP + Cytidine <=> ADP + CMP (R00513, EC 2.7.1.48). Catalysed by uridine kinase: 100180527, 100186604.
  CMP <=> Cytidine. UTP + Cytidine <=> UDP + CMP (R00516). Catalysed by uridine kinase: 100180527, 100186604.
  CMP <=> Cytidine. GTP + Cytidine <=> GDP + CMP (R00517, EC 2.7.1.48). Catalysed by uridine kinase: 100180527, 100186604.
  CMP <=> Cytidine. dATP + Cytidine <=> dADP + CMP (R01548). Catalysed by uridine kinase: 100180527, 100186604.
  CMP <=> Cytidine. dGTP + Cytidine <=> dGDP + CMP (R02091). Catalysed by uridine kinase: 100180527, 100186604.
  CMP <=> Cytidine. dCTP + Cytidine <=> dCDP + CMP (R02371). Catalysed by uridine kinase: 100180527, 100186604.
  CMP <=> Cytidine. dUTP + Cytidine <=> dUDP + CMP (R02372). Catalysed by uridine kinase: 100180527, 100186604.
  CDP <=> CMP. ATP + CMP <=> ADP + CDP (R00512, EC 2.7.4.14). Catalysed by UMP-CMP kinase: 100186749; UMP-CMP kinase 2, mitochondrial: 100186893.
  dUDP <=> dUMP. ATP + dUMP <=> ADP + dUDP (R02098, EC 2.7.4.9). Catalysed by dTMP kinase: 113474072.
  (S)-2,3,4,5-Tetrahydropyridine-2-carboxylate <=> L-Pipecolate. L-Pipecolate + Oxygen <=> (S)-2,3,4,5-Tetrahydropyridine-2-carboxylate + Hydrogen peroxide (R02204, EC 1.5.3.7). Catalysed by sarcosine oxidase / L-pipecolate oxidase: 100175450, 100177623, 100177718, 100183557, 100183815, 100187415, 108950437.
  L-Serine <=> D-Serine (R00589, EC 5.1.1.18). Catalysed by serine racemase: 100178889.
  D-Serine <=> Pyruvate. D-Serine <=> Pyruvate + Ammonia (R00221, EC 4.3.1.18). Catalysed by D-serine ammonia-lyase: 100181879.
  L-Serine <=> Dehydroalanine. L-Serine <=> Dehydroalanine + H2O (R00590, EC 4.3.1.17). Catalysed by L-serine/L-threonine ammonia-lyase: 100176342.
  L-Serine <=> L-Cysteine. L-Serine + Hydrogen sulfide <=> L-Cysteine + H2O (R00891, EC 4.2.1.22). Catalysed by cystathionine beta-synthase: 100180445.
  L-Serine <=> 5,10-Methylenetetrahydromethanopterin. L-Serine + 5,6,7,8-Tetrahydromethanopterin <=> 5,10-Methylenetetrahydromethanopterin + Glycine + H2O (R09099, EC 2.1.2.1). Catalysed by glycine hydroxymethyltransferase: 100176513, 100187164.
  UDP-N-acetyl-alpha-D-glucosamine <=> Chitin. UDP-N-acetyl-alpha-D-glucosamine + Chitin <=> UDP + Chitin (R02335, EC 2.4.1.16). Catalysed by chitin synthase: 100185238.
  Chitin <=> N-Acetyl-D-glucosamine. Chitin + H2O <=> N-Acetyl-D-glucosamine + Chitin (R01206, EC 3.2.1.14). Catalysed by chitinase: gh18 (100135776).
  N-Acetyl-D-glucosamine <=> N-Acetyl-D-mannosamine (R01207, EC 5.1.3.8). Catalysed by N-acylglucosamine 2-epimerase: 100186287.
  Chitin <=> Chitobiose. Chitin + H2O <=> Chitobiose + Chitin (R02334, EC 3.2.1.14). Catalysed by chitinase: gh18.
  Chitobiose <=> N-Acetyl-D-glucosamine. Chitobiose + H2O <=> 2 N-Acetyl-D-glucosamine (R00022, EC 3.2.1.52). Catalysed by hexosaminidase: 100177256, 100178428, 100182564, 100187142.
  Uroporphyrinogen I <=> Coproporphyrinogen I. Uroporphyrinogen I <=> Coproporphyrinogen I + 4 CO2 (R04972, EC 4.1.1.37). Catalysed by uroporphyrinogen decarboxylase: 100182622.
  Heme <=> Biliverdin. Heme + 3 [Reduced NADPH---hemoprotein reductase] + 3 Oxygen <=> Biliverdin + CO + Fe2+ + 3 [Oxidized NADPH---hemoprotein reductase] + 3 H2O (R00311, EC 1.14.14.18). Catalysed by heme oxygenase 2: 100185311.
  Heme <=> Cytochrome c. Cytochrome c <=> Apocytochrome c + Heme (R02480, EC 4.4.1.17). Catalysed by cytochrome c heme-lyase: 100181858.
  Heme <=> Heme O. Heme + H2O + trans,trans-Farnesyl diphosphate <=> Heme O + Diphosphate (R07411, EC 2.5.1.141). Catalysed by heme o synthase: 100180555.
  Heme O <=> Heme A. Heme O + H2O + 2 Acceptor <=> Heme A + 2 Reduced acceptor (R07412, EC 1.17.99.9). Catalysed by heme a synthase: 100179184.
  L-Proline <=> Hydroxyproline. L-Proline + 2-Oxoglutarate + Oxygen <=> Hydroxyproline + Succinate + CO2 (R01252, EC 1.14.11.2). Catalysed by prolyl 4-hydroxylase: 100180859, 100182956, 100184843, 100185314, 100185609, 101243035, 113474335.
  Hydroxyproline <=> L-1-Pyrroline-3-hydroxy-5-carboxylate. Hydroxyproline + NAD+ <=> L-1-Pyrroline-3-hydroxy-5-carboxylate + NADH + H+ (R03291, EC 1.5.1.2). Catalysed by pyrroline-5-carboxylate reductase: 100177441, 100187490.
  Hydroxyproline <=> L-1-Pyrroline-3-hydroxy-5-carboxylate. Hydroxyproline + NADP+ <=> L-1-Pyrroline-3-hydroxy-5-carboxylate + NADPH + H+ (R03293, EC 1.5.1.2). Catalysed by pyrroline-5-carboxylate reductase: 100177441, 100187490.
  Hydroxyproline <=> L-1-Pyrroline-3-hydroxy-5-carboxylate. Hydroxyproline + Quinone <=> L-1-Pyrroline-3-hydroxy-5-carboxylate + Hydroquinone (R03295, EC 1.5.5.3). Catalysed by hydroxyproline dehydrogenase: 100180610.
  alpha-D-Ribose 1-phosphate <=> D-Ribose 5-phosphate (R01057, EC 5.4.2.2, 5.4.2.7). Catalysed by phosphoglucomutase: 100178660; phosphoglucomutase / phosphopentomutase: 100185650.
  UMP <=> UTP. UTP + H2O <=> UMP + Diphosphate (R00662, EC 3.6.1.9). Catalysed by ectonucleotide pyrophosphatase/phosphodiesterase family member 1/3: 100175017, 100185210, 100186052.
  UMP <=> Uridine. UMP + H2O <=> Uridine + Orthophosphate (R00963, EC 3.1.3.5). Catalysed by 5'-nucleotidase: 100176845, 100183021, 100185509.
  UMP <=> Uridine. UTP + Uridine <=> UDP + UMP (R00967). Catalysed by uridine kinase: 100180527, 100186604.
  UMP <=> Uridine. GTP + Uridine <=> GDP + UMP (R00968, EC 2.7.1.48). Catalysed by uridine kinase: 100180527, 100186604.
  UMP <=> Uridine. ITP + Uridine <=> IDP + UMP (R00970). Catalysed by uridine kinase: 100180527, 100186604.
  UMP <=> Uridine. dGTP + Uridine <=> dGDP + UMP (R01880). Catalysed by uridine kinase: 100180527, 100186604.
  UMP <=> Uridine. dTTP + Uridine <=> dTDP + UMP (R02097). Catalysed by uridine kinase: 100180527, 100186604.
  UMP <=> Uridine. dCTP + Uridine <=> dCDP + UMP (R02327). Catalysed by uridine kinase: 100180527, 100186604.
  UMP <=> Uridine. dUTP + Uridine <=> dUDP + UMP (R02332). Catalysed by uridine kinase: 100180527, 100186604.
  Riboflavin <=> FMN. FMN + H2O <=> Riboflavin + Orthophosphate (R00548, EC 3.1.3.2). Catalysed by tartrate-resistant acid phosphatase type 5: 100175881, 100184796; low molecular weight phosphotyrosine protein phosphatase: 100184095, 100186652; lysosomal acid phosphatase: 100186286.
